Path2Models BMID000000140972: D-Alanine metabolism
Organism: Cupriavidus necator (strain ATCC 43291 / DSM 13513 / N-1)
3 reactions and 7 genes.
The model assigns no subsystems; reactions are grouped by the KEGG pathway of their KEGG reaction, so a group may be only a fragment of its pathway. Arrows are two-way because the pipeline did not curate directions.

- H(+) + D-alanyl-D-alanine + ADP + phosphate <-> 2 D-alanine zwitterion + ATP in the intracellular. D-alanine:D-alanine ligase (ADP-forming) (EC 6.3.2.4), encoded by CNE_RS15675 [CNE_1c32090] or MetaCyc_GH0Z_3209_MONOMER.
- pyruvate + D-glutamate <-> D-alanine zwitterion + 2-oxoglutarate in the intracellular. D-Alanine:2-oxoglutarate aminotransferase (EC 2.6.1.21), encoded by CNE_RS11710 [CNE_1c24060] or MetaCyc_GH0Z_2406_MONOMER.
- D-alanine zwitterion <-> L-alanine zwitterion in the intracellular. alanine racemase (EC 5.1.1.1), encoded by alr [CNE_1c20400] or alr [CNE_BB1p01200] or MetaCyc_GH0Z_6284_MONOMER or MetaCyc_GH0Z_2040_MONOMER.

Genes: CNE_RS15675, MetaCyc_GH0Z_3209_MONOMER, CNE_RS11710, MetaCyc_GH0Z_2406_MONOMER, alr, MetaCyc_GH0Z_6284_MONOMER, MetaCyc_GH0Z_2040_MONOMER